bin_176 (David-Lee86/min-com-choc): L-asparagine biosynthesis III (tRNA-dependent)
Organism: an organism or community that the file does not name
4 reactions.

1. Aspartate--tRNA ligase
   tRNAAsn + L-aspartate + ATP => an L-aspartyl-[tRNAAsn] + diphosphate + AMP  (cytosol)

2. RXN-20080
   ATP + an L-aspartyl-[tRNAAsn] => ADP + a 4-phosphooxy-L-aspartyl-[tRNAAsn]  (cytosol)

3. RXN-20081
   a 4-phosphooxy-L-aspartyl-[tRNAAsn] + ammonia => an L-asparaginyl-[tRNAAsn] + phosphate  (cytosol)

4. L-Glutamine amidohydrolase
   L-glutamine + H2O => L-glutamate + ammonia + H+  (cytosol)